GCA_025148125.1 (dienerlab/2026_strain_course): anteiso-branched-chain fatty acid biosynthesis
Organism: an organism or community that the file does not name
80 reactions and 11 genes.

reaction | equation | compartment | EC | gene rule | PMID
L-Leucine:2-oxoglutarate aminotransferase | 2-Oxoglutarate + L-Leucine ⇌ L-Glutamate + 4MOP | cytosol | 2.6.1.42 | CP102267_1_927 | -
L-Valine:2-oxoglutarate aminotransferase | 2-Oxoglutarate + L-Valine ⇌ L-Glutamate + 3-Methyl-2-oxobutanoate | cytosol | 2.6.1.42 | CP102267_1_927 | -
L-Isoleucine:2-oxoglutarate aminotransferase | 2-Oxoglutarate + L-Isoleucine ⇌ L-Glutamate + 3MOP | cytosol | 2.6.1.42 | CP102267_1_927 | -
Dodecanoyl-[acyl-carrier protein]:malonyl-CoA C-acyltransferase(decarboxylating, oxoacyl- and enoyl-reducing) | H+ + NADH + (2E)-Dodecenoyl-[acp] → NAD + Dodecanoyl-ACP | cytosol | 1.3.1.9 | CP102267_1_1227 | -
dodecanoyl-[acyl-carrier-protein]:malonyl-[acyl-carrier-protein] C-acyltransferase (decarboxylating) | H+ + Dodecanoyl-ACP + Malonyl-acyl-carrierprotein- → CO2 + 3-oxotetradecanoyl-acp + ACP | cytosol | 2.3.1.179, 2.3.1.41 | CP102267_1_1972 or CP102267_1_1973 or CP102267_1_2778 or CP102267_1_2779 | -
(3R)-3-Hydroxytetradecanoyl-[acyl-carrier-protein]:NADP+ oxidoreductase | NADP + HMA ⇌ H+ + NADPH + 3-oxotetradecanoyl-acp | cytosol | 1.1.1.100 | CP102267_1_2779 | -
Dodecanoyl-[acyl-carrier-protein] hydrolase | H2O + Dodecanoyl-ACP → H+ + ACP + ddca | cytosol | 3.1.2.21 | CP102267_1_1806 or CP102267_1_2056 or CP102267_1_2502 or CP102267_1_3191 or CP102267_1_3193 | -
(3R)-3-Hydroxybutanoyl-[acyl-carrier-protein] hydro-lyase | (R)-3-Hydroxybutanoyl-[acyl-carrier protein] → H2O + But-2-enoyl-[acyl-carrier protein] | cytosol | 4.2.1.59 | - | -
Butyryl-[acyl-carrier protein]:malonyl-CoA C-acyltransferase(decarboxylating, oxoacyl- and enoyl-reducing) | H+ + NADH + But-2-enoyl-[acyl-carrier protein] → NAD + Butyryl-ACP | cytosol | 1.3.1.9 | CP102267_1_1227 | -
butyryl-[acyl-carrier protein]:malonyl-[acyl-carrier-protein] C-acyltransferase (decarboxylating) | H+ + Butyryl-ACP + Malonyl-acyl-carrierprotein- → CO2 + 3-Oxohexanoyl-[acp] + ACP | cytosol | 2.3.1.179, 2.3.1.41 | CP102267_1_1972 or CP102267_1_1973 or CP102267_1_2778 or CP102267_1_2779 | -
(3R)-3-Hydroxyhexanoyl-[acyl-carrier-protein]:NADP+ oxidoreductase | NADP + D-3-Hydroxyhexanoyl-[acp] ⇌ H+ + NADPH + 3-Oxohexanoyl-[acp] | cytosol | 1.1.1.100 | CP102267_1_2779 | -
3-hydroxyacyl-[acyl-carrier-protein] dehydratase (n-C4:0) | (R)-3-Hydroxyacyl-[acyl-carrier protein] ⇌ H2O + But-2-enoyl-[acyl-carrier protein] | cytosol | 4.2.1.59 | - | -
(3R)-3-Hydroxybutanoyl-[acyl-carrier-protein] hydro-lyase | D-3-Hydroxyhexanoyl-[acp] ⇌ H2O + (2E)-Hexenoyl-[acp] | cytosol | 2.3.1.85, 2.3.1.86 | CP102267_1_2779 | -
Hexanoyl-[acyl-carrier protein]:malonyl-CoA C-acyltransferase(decarboxylating, oxoacyl- and enoyl-reducing) | H+ + NADH + (2E)-Hexenoyl-[acp] → NAD + Hexanoyl-ACP | cytosol | 1.3.1.9 | CP102267_1_1227 | -
hexanoyl-[acyl-carrier protein]:malonyl-[acyl-carrier-protein] C-acyltransferase (decarboxylating) | H+ + Hexanoyl-ACP + Malonyl-acyl-carrierprotein- → CO2 + 3-oxooctanoyl-acp + ACP | cytosol | 2.3.1.179, 2.3.1.41 | CP102267_1_1972 or CP102267_1_1973 or CP102267_1_2778 or CP102267_1_2779 | -
(3R)-3-Hydroxyoctanoyl-[acyl-carrier-protein]:NADP+ oxidoreductase | NADP + (R)-3-Hydroxyoctanoyl-[acyl-carrier protein] ⇌ H+ + NADPH + 3-oxooctanoyl-acp | cytosol | 1.1.1.100 | CP102267_1_2779 | -
Hexanoyl-[acyl-carrier protein]:oxoacyl- and enoyl-reducing and thioester-hydrolysing) | H+ + NADPH + (2E)-Hexenoyl-[acp] → NADP + Hexanoyl-ACP | cytosol | 2.3.1.85, 2.3.1.86 | - | -
(3R)-3-Hydroxypalmitoyl-[acyl-carrier-protein] hydro-lyase | R-3-hydroxypalmitoyl-acyl-carrierprotein- ⇌ H2O + (2E)-Hexadecenoyl-[acp] | cytosol | 2.3.1.85, 2.3.1.86 | CP102267_1_2779 | -
Hexadecanoyl-[acyl-carrier protein]:malonyl-CoA C-acyltransferase(decarboxylating, oxoacyl- and enoyl-reducing) | H+ + NADH + (2E)-Hexadecenoyl-[acp] → NAD + hexadecanoyl-acp | cytosol | 1.3.1.9 | CP102267_1_1227 | -
Hexadecanoyl-[acyl-carrier protein:malonyl-CoA C-acyltransferase(decarboxylating, oxoacyl- and enoyl-reducing and thioester-hydrolysing) | H+ + NADPH + (2E)-Hexadecenoyl-[acp] → NADP + hexadecanoyl-acp | cytosol | 2.3.1.85, 2.3.1.86 | - | -
trans hexadecenoyl-[acp] reductase | H+ + NADH + (2E)-Hexadecenoyl-[acp] → NAD + Palmitoyl-ACP | cytosol | 1.3.1.9 | CP102267_1_1227 | -
(3R)-3-Hydroxybutanoyl-[acyl-carrier-protein] hydro-lyase | (R)-3-Hydroxyoctanoyl-[acyl-carrier protein] → H2O + (2E)-Octenoyl-[acp] | cytosol | 2.3.1.85, 2.3.1.86 | CP102267_1_2779 | -
Octanoyl-[acyl-carrier protein]:malonyl-CoA C-acyltransferase(decarboxylating, oxoacyl- and enoyl-reducing) | H+ + NADH + (2E)-Octenoyl-[acp] → NAD + Octanoyl-ACP | cytosol | 1.3.1.9 | CP102267_1_1227 | -
Octanoyl-[acyl-carrier protein]:malonyl-[acyl-carrier-protein] C-acyltransferase (decarboxylating) | H+ + Octanoyl-ACP + Malonyl-acyl-carrierprotein- → CO2 + 3-oxodecanoyl-acp + ACP | cytosol | 2.3.1.179, 2.3.1.41 | CP102267_1_1972 or CP102267_1_1973 or CP102267_1_2778 or CP102267_1_2779 | -
(3R)-3-Hydroxydecanoyl-[acyl-carrier-protein]:NADP+ oxidoreductase | H+ + NADPH + 3-oxodecanoyl-acp → NADP + (R)-3-Hydroxydecanoyl-[acyl-carrier protein] | cytosol | 1.1.1.100 | CP102267_1_2779 | -
(3R)-3-Hydroxybutanoyl-[acyl-carrier-protein] hydro-lyase | (R)-3-Hydroxydecanoyl-[acyl-carrier protein] ⇌ H2O + (2E)-Decenoyl-[acp] | cytosol | 2.3.1.85, 2.3.1.86 | CP102267_1_2779 | -
Decanoyl-[acyl-carrier protein]:malonyl-CoA C-acyltransferase(decarboxylating, oxoacyl- and enoyl-reducing) | H+ + NADH + (2E)-Decenoyl-[acp] → NAD + Decanoyl-ACP | cytosol | 1.3.1.9 | CP102267_1_1227 | -
Decanoyl-[acyl-carrier protein]:malonyl-[acyl-carrier-protein] C-acyltransferase (decarboxylating) | H+ + Decanoyl-ACP + Malonyl-acyl-carrierprotein- → CO2 + 3-oxododecanoyl-acp + ACP | cytosol | 2.3.1.179, 2.3.1.41 | CP102267_1_1972 or CP102267_1_1973 or CP102267_1_2778 or CP102267_1_2779 | -
(3R)-3-Hydroxydodecanoyl-[acyl-carrier-protein]:NADP+ oxidoreductase | NADP + D-3-Hydroxydodecanoyl-[acp] ⇌ H+ + NADPH + 3-oxododecanoyl-acp | cytosol | 1.1.1.100 | CP102267_1_2779 | -
fatty-acyl-ACP hydrolase | H2O + Decanoyl-ACP → H+ + ACP + Decanoate | cytosol | 3.1.2.14 | - | -
Decanoyl-[acyl-carrier protein]:malonyl-CoA C-acyltransferase(decarboxylating, oxoacyl- and enoyl-reducing and thioester-hydrolysing) | H+ + NADPH + (2E)-Decenoyl-[acp] → NADP + Decanoyl-ACP | cytosol | 2.3.1.85, 2.3.1.86 | - | -
fatty-acyl-ACP hydrolase | H2O + Octanoyl-ACP → H+ + ACP + octanoate | cytosol | 3.1.2.14 | - | -
Octanoyl-[acyl-carrier protein]:malonyl-CoA C-acyltransferase(decarboxylating, oxoacyl- and enoyl-reducing and thioester-hydrolysing) | H+ + NADPH + (2E)-Octenoyl-[acp] → NADP + Octanoyl-ACP | cytosol | 2.3.1.85, 2.3.1.86 | - | -
(3R)-3-Hydroxypalmitoyl-[acyl-carrier-protein] hydro-lyase | HMA ⇌ H2O + (2E)-Tetradecenoyl-[acp] | cytosol | 2.3.1.85, 2.3.1.86 | CP102267_1_2779 | -
Tetradecanoyl-[acyl-carrier protein]:malonyl-CoA C-acyltransferase(decarboxylating, oxoacyl- and enoyl-reducing) | H+ + NADH + (2E)-Tetradecenoyl-[acp] → NAD + Myristoyl-ACP | cytosol | 1.3.1.9 | CP102267_1_1227 | -
Tetradecanoyl-[acyl-carrier protein]:malonyl-[acyl-carrier-protein] C-acyltransferase (decarboxylating) | H+ + Myristoyl-ACP + Malonyl-acyl-carrierprotein- → CO2 + 3-oxohexadecanoyl-acp + ACP | cytosol | 2.3.1.179, 2.3.1.41 | CP102267_1_1972 or CP102267_1_1973 or CP102267_1_2778 or CP102267_1_2779 | -
(3R)-3-Hydroxypalmitoyl-[acyl-carrier-protein]:NADP+ oxidoreductase | NADP + R-3-hydroxypalmitoyl-acyl-carrierprotein- ⇌ H+ + NADPH + 3-oxohexadecanoyl-acp | cytosol | 1.1.1.100 | CP102267_1_2779 | -
fatty-acyl-ACP hydrolase | H2O + Myristoyl-ACP → H+ + ACP + Myristic acid | cytosol | 3.1.2.14 | - | -
Tetradecanoyl-[acyl-carrier protein]:malonyl-CoA C-acyltransferase(decarboxylating, oxoacyl- and enoyl-reducing and thioester-hydrolysing) | H+ + NADPH + (2E)-Tetradecenoyl-[acp] → NADP + Myristoyl-ACP | cytosol | 2.3.1.85, 2.3.1.86 | - | -
(3R)-3-Hydroxybutanoyl-[acyl-carrier protein]:NADP+ oxidoreductase | NADP + (R)-3-Hydroxybutanoyl-[acyl-carrier protein] ⇌ H+ + NADPH + Acetoacetyl-ACP | cytosol | 1.1.1.100 | CP102267_1_2779 | -
Acyl-[acyl-carrier-protein]:malonyl-[acyl-carrier-protein] C-acyltransferase (decarboxylating) | H+ + Malonyl-acyl-carrierprotein- + Acetyl-ACP → CO2 + Acetoacetyl-ACP + ACP | cytosol | 2.3.1.179, 2.3.1.41 | CP102267_1_1972 or CP102267_1_1973 or CP102267_1_2778 or CP102267_1_2779 | -
Dodecanoyl-[acyl-carrier protein]: malonyl-CoA C-acyltransferase(decarboxylating, oxoacyl- and enoyl-reducing and thioester-hydrolysing) | H+ + NADPH + (2E)-Dodecenoyl-[acp] → NADP + Dodecanoyl-ACP | cytosol | 2.3.1.85, 2.3.1.86 | - | -
4-methyl-3-oxo-hexanoyl-ACP:NADP+ oxidoreductase | H+ + NADPH + 4-methyl-3-oxo-hexanoyl-ACP ⇌ NADP + 4-methyl-3-hydroxy-hexanoyl-ACP | cytosol | 1.1.1.100 | CP102267_1_2779 | -
6-methyl-3-oxo-octanoyl-ACP:NADP+ oxidoreductase | H+ + NADPH + 6-methyl-3-oxo-octanoyl-ACP ⇌ NADP + 6-methyl-3-hydroxy-octanoyl-ACP | cytosol | 1.1.1.100 | CP102267_1_2779 | -
8-methyl-3-oxo-decanoyl-ACP:NADP+ oxidoreductase | H+ + NADPH + 8-methyl-3-oxo-decanoyl-ACP ⇌ NADP + 8-methyl-3-hydroxy-decanoyl-ACP | cytosol | 1.1.1.100 | CP102267_1_2779 | -
10-methyl-3-oxo-dodecanoyl-ACP:NADP+ oxidoreductase | H+ + NADPH + 10-methyl-3-oxo-dodecanoyl-ACP ⇌ NADP + 10-methyl-3-hydroxy-dodecanoyl-ACP | cytosol | 1.1.1.100 | CP102267_1_2779 | -
12-methyl-3-oxo-tetra-decanoyl-ACP:NADP+ oxidoreductase | H+ + NADPH + 12-methyl-3-oxo-tetra-decanoyl-ACP ⇌ NADP + 12-methyl-3-hydroxy-tetra-decanoyl-ACP | cytosol | 1.1.1.100 | CP102267_1_2779 | -
14-methyl-3-oxo-hexa-decanoyl-ACP:NADP+ oxidoreductase | H+ + NADPH + 14-methyl-3-oxo-hexa-decanoyl-ACP ⇌ NADP + 14-methyl-3-hydroxy-hexa-decanoyl-ACP | cytosol | 1.1.1.100 | CP102267_1_2779 | -
5-methyl-3-oxo-hexanoyl-ACP:NADP+ oxidoreductase | H+ + NADPH + 5-methyl-3-oxo-hexanoyl-ACP ⇌ NADP + 5-methyl-3-hydroxy-hexanoyl-ACP | cytosol | 1.1.1.100 | CP102267_1_2779 | -
7-methyl-3-oxo-octanoyl-ACP:NADP+ oxidoreductase | H+ + NADPH + 7-methyl-3-oxo-octanoyl-ACP ⇌ NADP + 7-methyl-3-hydroxy-octanoyl-ACP | cytosol | 1.1.1.100 | CP102267_1_2779 | -
9-methyl-3-oxo-decanoyl-ACP:NADP+ oxidoreductase | H+ + NADPH + 9-methyl-3-oxo-decanoyl-ACP ⇌ NADP + 9-methyl-3-hydroxy-decanoyl-ACP | cytosol | 1.1.1.100 | CP102267_1_2779 | -
11-methyl-3-oxo-dodecanoyl-ACP:NADP+ oxidoreductase | H+ + NADPH + 11-methyl-3-oxo-dodecanoyl-ACP ⇌ NADP + 11-methyl-3-hydroxy-dodecanoyl-ACP | cytosol | 1.1.1.100 | CP102267_1_2779 | -
13-methyl-3-oxo-tetra-decanoyl-ACP:NADP+ oxidoreductase | H+ + NADPH + 13-methyl-3-oxo-tetra-decanoyl-ACP ⇌ NADP + 13-methyl-3-hydroxy-tetra-decanoyl-ACP | cytosol | 1.1.1.100 | CP102267_1_2779 | -
15-methyl-3-oxo-hexa-decanoyl-ACP:NADP+ oxidoreductase | H+ + NADPH + 15-methyl-3-oxo-hexa-decanoyl-ACP ⇌ NADP + 15-methyl-3-hydroxy-hexa-decanoyl-ACP | cytosol | 1.1.1.100 | CP102267_1_2779 | -
4-methyl-3-oxo-pentanoyl-ACP:NADP+ oxidoreductase | H+ + NADPH + 4-methyl-3-oxo-pentanoyl-ACP ⇌ NADP + 4-methyl-3-hydroxy-pentanoyl-ACP | cytosol | 1.1.1.100 | CP102267_1_2779 | -
6-methyl-3-oxo-heptanoyl-ACP:NADP+ oxidoreductase | H+ + NADPH + 6-methyl-3-oxo-heptanoyl-ACP ⇌ NADP + 6-methyl-3-hydroxy-heptanoyl-ACP | cytosol | 1.1.1.100 | CP102267_1_2779 | -
8-methyl-3-oxo-nonanoyl-ACP:NADP+ oxidoreductase | H+ + NADPH + 8-methyl-3-oxo-nonanoyl-ACP ⇌ NADP + 8-methyl-3-hydroxy-nonanoyl-ACP | cytosol | 1.1.1.100 | CP102267_1_2779 | -
10-methyl-3-oxo-undecanoyl-ACP:NADP+ oxidoreductase | H+ + NADPH + 10-methyl-3-oxo-undecanoyl-ACP ⇌ NADP + 10-methyl-3-hydroxy-undecanoyl-ACP | cytosol | 1.1.1.100 | CP102267_1_2779 | -
12-methyl-3-oxo-tridecanoyl-ACP:NADP+ oxidoreductase | H+ + NADPH + 12-methyl-3-oxo-tridecanoyl-ACP ⇌ NADP + 12-methyl-3-hydroxy-tridecanoyl-ACP | cytosol | 1.1.1.100 | CP102267_1_2779 | -
14-methyl-3-oxo-pentadecanoyl-ACP:NADP+ oxidoreductase | H+ + NADPH + 14-methyl-3-oxo-pentadecanoyl-ACP ⇌ NADP + 14-methyl-3-hydroxy-pentadecanoyl-ACP | cytosol | 1.1.1.100 | CP102267_1_2779 | -
3-Hydroxyoctodecanoyl-ACP:NADP+ oxidoreductase | H+ + NADPH + 3-Oxooctodecanoyl-ACP ⇌ NADP + 3-Hydroxyoctodecanoyl-ACP | cytosol | 1.1.1.100 | CP102267_1_2779 | -
acyl-[acyl-carrier-protein]:NAD+ oxidoreductase | H+ + NADH + trans-2,3-Dehydroacyl-[acyl-carrier protein] → NAD + Acyl-[acyl-carrier protein] | cytosol | 1.3.1.9 | CP102267_1_1227 | -
(3R)-3-Hydroxypalmitoyl-[acyl-carrier protein] hydro-lyase | R-3-hydroxypalmitoyl-acyl-carrierprotein- ⇌ H2O + 2-Hexadecenoyl-[acyl-carrier protein] | cytosol | 4.2.1.59 | - | -
rxn07579 | H+ + NADH + (2E)-Octadecenoyl-[acp] → NAD + Stearoyl-[acyl-carrier protein] | cytosol | 1.3.1.9 | CP102267_1_1227 | -
RXN-9548 | H2O + Stearoyl-[acyl-carrier protein] → H+ + ACP + ocdca | cytosol | 3.1.2.14 | - | -
3-oxoacyl-[acyl-carrier-protein] reductase (n-C12:1) | H+ + NADPH + 3-oxo-cis-dodec-5-enoyl-[acyl-carrier protein] ⇌ NADP + (R)-3-hydroxy-cis-dodec-5-enoyl-[acyl-carrier protein] | cytosol | 1.1.1.100 | CP102267_1_2779 | -
3-hydroxyacyl-[acyl-carrier-protein] dehydratase (n-C12:1) | (R)-3-hydroxy-cis-dodec-5-enoyl-[acyl-carrier protein] → H2O + trans-3-cis-5-dodecenoyl-[acyl-carrier protein] | cytosol | 4.2.1.59 | - | -
enoyl-[acyl-carrier-protein] reductase (NADH) (n-C12:1) | H+ + NADH + trans-3-cis-5-dodecenoyl-[acyl-carrier protein] ⇌ NAD + cis-dodec-5-enoyl-[acyl-carrier protein] | cytosol | 1.3.1.9 | CP102267_1_1227 | -
3-oxoacyl-[acyl-carrier-protein] reductase (n-C14:1) | H+ + NADPH + 3-oxo-cis-myristol-7-eoyl-[acyl-carrier protein] ⇌ NADP + (R)-3-hydroxy-cis-myristol-7-eoyl-[acyl-carrier protein] | cytosol | 1.1.1.100 | CP102267_1_2779 | -
3-hydroxyacyl-[acyl-carrier-protein] dehydratase (n-C14:1) | (R)-3-hydroxy-cis-myristol-7-eoyl-[acyl-carrier protein] → H2O + trans-3-cis-7-myristoleoyl-[acyl-carrier protein] | cytosol | 4.2.1.59 | - | -
enoyl-[acyl-carrier-protein] reductase (NADH) (n-C14:1) | H+ + NADH + trans-3-cis-7-myristoleoyl-[acyl-carrier protein] ⇌ NAD + Tetradecenoyl-ACP | cytosol | 1.3.1.9 | CP102267_1_1227 | -
3-oxoacyl-[acyl-carrier-protein] reductase (n-C16:1) | H+ + NADPH + 3-oxo-cis-palm-9-eoyl-[acyl-carrier protein] ⇌ NADP + (R)-3-hydroxy-cis-palm-9-eoyl-[acyl-carrier protein] | cytosol | 1.1.1.100 | CP102267_1_2779 | -
3-hydroxyacyl-[acyl-carrier-protein] dehydratase (n-C16:1) | (R)-3-hydroxy-cis-palm-9-eoyl-[acyl-carrier protein] → H2O + trans-3-cis-9-palmitoleoyl-[acyl-carrier protein] | cytosol | 4.2.1.59 | - | -
enoyl-[acyl-carrier-protein] reductase (NADH) (n-C16:1) | H+ + NADH + trans-3-cis-9-palmitoleoyl-[acyl-carrier protein] ⇌ NAD + Hexadecenoyl-ACP | cytosol | 1.3.1.9 | CP102267_1_1227 | -
3-oxoacyl-[acyl-carrier-protein] reductase (n-C18:0) | H+ + NADPH + 3-Oxooctadecanoyl-[acyl-carrier protein] ⇌ NADP + R-3-Hydroxyoctadecanoyl-acyl-carrierprotein- | cytosol | 1.1.1.100 | CP102267_1_2779 | -
3-hydroxyacyl-[acyl-carrier-protein] dehydratase (n-C18:0) | R-3-Hydroxyoctadecanoyl-acyl-carrierprotein- → H2O + trans-octadec-2-enoyl-[acyl-carrier protein] | cytosol | 4.2.1.59 | - | -
3-oxoacyl-[acyl-carrier-protein] reductase (n-C18:1) | H+ + NADPH + 3-oxo-cis-vacc-11-enoyl-[acyl-carrier protein] ⇌ NADP + (R)-3-hydroxy-cis-vacc-11-enoyl-[acyl-carrier protein] | cytosol | 1.1.1.100 | CP102267_1_2779 | -
3-hydroxyacyl-[acyl-carrier-protein] dehydratase (n-C18:1) | (R)-3-hydroxy-cis-vacc-11-enoyl-[acyl-carrier protein] → H2O + trans-3-cis-11-vacceoyl-[acyl-carrier protein] | cytosol | 4.2.1.59 | - | -
enoyl-[acyl-carrier-protein] reductase (NADH) (n-C18:1) | H+ + NADH + trans-3-cis-11-vacceoyl-[acyl-carrier protein] ⇌ NAD + Octadecenoyl-ACP | cytosol | 1.3.1.9 | CP102267_1_1227 | -
fatty-acyl-ACP hydrolase | H2O + Octadecanoyl-ACP → H+ + ACP + ocdca | cytosol | 3.1.2.14 | - | -

Genes: CP102267_1_927, CP102267_1_1227, CP102267_1_2779, CP102267_1_1972, CP102267_1_1973, CP102267_1_2778, CP102267_1_1806, CP102267_1_2056, CP102267_1_2502, CP102267_1_3191, CP102267_1_3193